Reactions with no subsystem in Ralstonia pseudosolanacearum GMI1000
Subsystem of Draft network from bsub, a genome-scale metabolic model of Ralstonia pseudosolanacearum GMI1000. It holds 1 reaction.

reaction | equation | compartment | EC | gene rule | PMID
BS_Biomass_10: B subtilis biomass demand | 0.00467 AMP + 0.000176 phosphatidylglycerol B subtils + 0.002347 glycerol teichoic acid n45 unlinked D ala substituted + 0.306734 L Valine + 0.000251 CDP + 0.003624 glycerol teichoic acid n45 unlinked unsubstituted + 0.706312 K + 0.346445 L Leucine + 0.175939 L Phenylalanine + 0.001042 CMP + 105 H2O + 7e-06 lipoteichoic acid n24 linked glucose substituted + 105.053 ATP + 0.260335 L Glutamine + 0.147987 L Asparagine + 0.408288 Glycine + 0.017398 dGTP + 0.000367 10 Formyltetrahydrofolate + 0.003112 minor teichoic acid acetylgalactosamine glucose phosphate n30 + 0.216213 L Serine + 6e-06 lipoteichoic acid n24 linked N acetyl D glucosamine + 0.01738 dCTP + 0.081739 L Histidine + 0.186317 L Threonine + 0.000266 Menaquinol 7 + 1.5e-05 lipoteichoic acid n24 linked unsubstituted + 0.022982 dATP + 0.00011 diglucosyl 1 2 diacylglycerol + 0.148014 L Aspartate + 2.2e-05 lysylphophatidylglycerol + 0.054336 L Tryptophan + 0.266902 L Alanine + 0.193021 L Arginine + 1.8e-05 lipoteichoic acid n24 linked D alanine substituted + 8.6e-05 monoglucosyl 1 2 diacylglycerol + 0.062667 GTP + 0.110824 L Tyrosine + 0.101817 Peptidoglycan subunit of Bacillus subtilis + 0.001819 glycerol teichoic acid n45 unlinked glucose substituted + 0.016164 NAD+ + 0.269905 L Isoleucine + 0.160642 L Proline + 0.003205 Calcium + 0.000503 GMP + 0.00056 phosphatidylethanolamine B subtilis + 0.05699 L Cysteine + 0.000918 Diphosphate + 0.00345 Fe3 + 0.022899 dTTP + 0.323093 L Lysine + 5e-06 cardiolipin B subtilis + 0.041501 UTP + 0.260378 L Glutamate + 0.038902 CTP + 0.000216 Nicotinamide adenine dinucleotide phosphate reduced + 0.101714 Mg + 0.000934 NADP+ + 6.6e-05 triglucosyl 1 2 diacylglycerol + 0.00018 GDP + 0.113326 L Methionine → 105 H + 104.986 Phosphate + 104.997 ADP | cytosol | - | - | -